Tryptophan metabolism - Enterococcus faecium Aus0004
KEGG pathway efc00380
Organism: Enterococcus faecium Aus0004 (Prokaryotes > Bacteria > Bacilli > Enterococcus)
The steps and any description are KEGG's general ones. This genome's genes are matched to them by orthology.
Class: Metabolism > Amino acid metabolism

Reactions:
  (Indol-3-yl)acetamide => Indole-3-acetate. (Indol-3-yl)acetamide + H2O <=> Indole-3-acetate + Ammonia (R03096, EC 3.5.1.4). Catalysed by amidase: EFAU004_00894.
  2-Oxoadipate => Glutaryl-CoA. 2-Oxoadipate + CoA + NAD+ <=> Glutaryl-CoA + CO2 + NADH + H+ (R01933, EC 1.2.1.-). Catalysed by dihydrolipoyl dehydrogenase: pdhD (EFAU004_01091).
